518.0 (lanl/friendlyNets): genome-scale metabolic model of Bordetella bronchiseptica
File 518.0.xml in the GitHub repository lanl/friendlyNets.

The model has 1312 reactions, 1269 metabolites and 1232 genes. Metabolites by compartment: cytosol 1180, extracellular space 89.
The model file names no subsystems; reactions are grouped by the subsystem or pathway that their identifiers have in BiGG, VMH, KEGG or MetaCyc, so a group may be only a fragment of its pathway.

Subsystems (reactions, genes):
- Reactions with no subsystem: 347, 257
- Transport: 105, 274
- Exchange and demand reactions: 92, 0
- Purine metabolism: 62, 54
- Pyrimidine metabolism: 33, 26
- Fatty acid biosynthesis: 32, 35
- Arginine and proline metabolism: 27, 44
- Glycine, serine and threonine metabolism: 24, 37
- Porphyrin and chlorophyll metabolism: 23, 14
- Valine, leucine and isoleucine degradation: 22, 59
- Cysteine and methionine metabolism: 21, 22
- Phenylalanine, tyrosine and tryptophan biosynthesis: 19, 18
- Lipopolysaccharide biosynthesis: 19, 17
- Fatty acid elongation: 18, 49
- Alanine, aspartate and glutamate metabolism: 18, 38
- Glycolysis / Gluconeogenesis: 17, 37
- Nicotinate and nicotinamide metabolism: 15, 15
- Ubiquinone and other terpenoid-quinone biosynthesis: 15, 19
- Folate biosynthesis: 14, 12
- Pantothenate and CoA biosynthesis: 13, 15
- Histidine metabolism: 13, 20
- Lysine biosynthesis: 13, 14
- Glyoxylate and dicarboxylate metabolism: 13, 22
- Citrate cycle (TCA cycle): 12, 21
- Fatty Acid Degradation: 12, 83
- Pyruvate metabolism: 12, 20
- Valine, leucine and isoleucine biosynthesis: 11, 20
- Terpenoid backbone biosynthesis: 11, 7
- Phenylalanine metabolism: 10, 31
- Propanoate metabolism: 10, 14
- Vitamin B6 metabolism: 9, 6
- Riboflavin metabolism: 9, 6
- Tyrosine metabolism: 9, 18
- biotin biosynthesis I: 9, 8
- One carbon pool by folate: 8, 8
- Amino sugar and nucleotide sugar metabolism: 8, 11
- Biotin metabolism: 8, 6
- Glutathione metabolism: 7, 15
- Peptidoglycan biosynthesis: 7, 5
- Thiamine metabolism: 7, 6
- Pentose phosphate pathway: 7, 9
- superpathway of chorismate metabolism: 7, 3
- molybdenum cofactor biosynthesis: 7, 7
- Starch and sucrose metabolism: 6, 3
- Methane metabolism: 6, 5
- Tryptophan metabolism: 6, 4
- Benzoate degradation: 5, 16
- Streptomycin biosynthesis: 5, 7
- Lysine degradation: 5, 8
- Pentose and glucuronate interconversions: 5, 5
- beta-Alanine metabolism: 5, 9
- Glycerophospholipid metabolism: 5, 3
- Synthesis and degradation of ketone bodies: 5, 11
- Sulfur metabolism: 4, 6
- Carotenoid biosynthesis: 3, 1
- Taurine and hypotaurine metabolism: 3, 3
- Carbon fixation in photosynthetic organisms: 3, 3
- D-Alanine metabolism: 3, 7
- Glycerolipid metabolism: 3, 7
- cyanophycin metabolism: 3, 2
- 6-hydroxymethyl-dihydropterin diphosphate biosynthesis II (Methanocaldococcus): 3, 0
- glycerol-3-phosphate to cytochrome bo oxidase electron transfer: 2, 1
- Lipid A-core biosynthesis (E. coli K-12): 2, 2
- Inositol phosphate metabolism: 2, 2
- Phosphonate and phosphinate metabolism: 2, 2
- catechol degradation to beta-ketoadipate: 2, 2
- Carbon fixation pathways in prokaryotes: 2, 7
- Nitrogen metabolism: 2, 2
- Galactose metabolism: 2, 3
- Fructose and mannose metabolism: 2, 3
- D-Glutamine and D-glutamate metabolism: 2, 2
- adenosylcobalamin biosynthesis II (aerobic): 2, 1
- Butanoate metabolism: 2, 21
- aerobic respiration I (cytochrome c): 2, 8
- Ascorbate and aldarate metabolism: 2, 1
- long-chain fatty acid activation: 2, 19
- bis(guanylyl molybdenum cofactor) biosynthesis: 2, 1
- Biosynthesis of siderophore group nonribosomal peptides: 1, 2
- superpathway of (Kdo)2-lipid A biosynthesis: 1, 1
- (aminomethyl)phosphonate degradation: 1, 1
- 2-deoxy-D-glucose 6-phosphate degradation: 1, 1
- Cyanoamino acid metabolism: 1, 6
- L-lysine biosynthesis I: 1, 1
- superoxide radicals degradation: 1, 3
- C5-Branched dibasic acid metabolism: 1, 1
- Butirosin and neomycin biosynthesis: 1, 1
- Aminoacyl-tRNA biosynthesis: 1, 1
- rubber biosynthesis: 1, 1
- glycerol degradation V: 1, 1
- formaldehyde oxidation II (glutathione-dependent): 1, 1
- ATP biosynthesis: 1, 9
- Geraniol degradation: 1, 1
- superpathway of methylglyoxal degradation: 1, 1
- ophiobolin F biosynthesis: 1, 1
- enterobacterial common antigen biosynthesis: 1, 1
- Selenocompound metabolism: 1, 1
- L-valine degradation I: 1, 1
- Caprolactam degradation: 1, 1
- Aminobenzoate degradation: 1, 1
- superpathway of histidine, purine, and pyrimidine biosynthesis: 1, 1
- 9-decynoate biosynthesis: 1, 1
- superpathway of purine nucleotides de novo biosynthesis II: 1, 1
- beta-alanine biosynthesis II: 1, 1
- thiamine diphosphate biosynthesis I (E. coli): 1, 1
- thiazole biosynthesis II (aerobic bacteria): 1, 1
- cytidylyl molybdenum cofactor biosynthesis: 1, 1
- prenylated FMNH2 biosynthesis: 1, 1
- biotin biosynthesis II: 1, 1
- guanylyl molybdenum cofactor biosynthesis: 1, 1
- pyruvate fermentation to acetate and lactate I: 1, 6
- bis(tungstenpterin) cofactor biosynthesis: 1, 3
- arsenic detoxification (yeast): 1, 1
- superpathway of carotenoid biosynthesis in plants: 1, 1
- methylerythritol phosphate pathway I: 1, 1
- lipoate biosynthesis and incorporation III (Bacillus): 1, 1
- pyoverdine I biosynthesis: 1, 1
- L-lysine degradation VII: 1, 0
- pyridoxal 5'-phosphate biosynthesis II: 1, 0
- superpathway of fatty acid biosynthesis II (plant): 1, 0
- fatty acid elongation -- saturated: 1, 0
- palmitate biosynthesis I (animals and fungi): 1, 0
- L-histidine degradation V: 1, 0
- superpathway of pentose and pentitol degradation: 1, 0
- glycogen degradation I: 1, 0

Biomass reaction biomass: 0.00280616 Mn2+ + 0.0250106 core oligosaccharide lipid A + 0.0311453 Stearoylcardiolipin (B. subtilis) + 0.00280616 Cl- + 0.00280616 Calomide + 0.00280616 Tetrahydrofolate + 0.00280616 Ubiquinone-8 + 0.00280616 Heme + 0.00280616 Fe2+ + 0.0250106 Peptidoglycan polymer (n subunits) + 0.00280616 Menaquinone 8 + 0.00280616 Riboflavin + 0.00280616 NAD + 0.00280616 Siroheme + 40.1102 ATP + 0.219088 L-Glutamate + 0.0908319 UTP + 0.00280616 FMN + 0.00280616 Spermidine + 0.00280616 CoA + 0.0311453 phosphatidylethanolamine dioctadecanoyl + 0.0311453 Phosphatidylglycerol dioctadecanoyl + 0.00280616 Sulfate + 0.427934 L-Alanine + DNA replication + 0.00280616 Zn2+ + 0.211073 L-Threonine + 0.00280616 10-Formyltetrahydrofolate + 0.00280616 Pyridoxal phosphate + 0.00280616 BIOT + 0.00280616 ACP + 0.246697 L-Arginine + 0.00280616 S-Adenosyl-L-methionine + 0.0157642 TTP + Protein biosynthesis + 0.135407 GTP + 0.375389 L-Leucine + 0.00280616 GSH + 0.00280616 Co2+ + 0.00280616 Cu2+ + 0.200831 L-Aspartate + 0.184355 L-Proline + 0.0841036 CTP + 0.00280616 2-Demethylmenaquinone 8 + 0.241799 L-Isoleucine + 0.219088 L-Glutamine + 0.00280616 NADP + 0.00280616 5-Methyltetrahydrofolate + 0.00280616 Ca2+ + 0.50987 Glycine + 0.154519 L-Phenylalanine + RNA transcription + 0.00280616 Putrescine + 0.0162769 dCTP + 0.200831 L-Asparagine + 0.127801 L-Methionine + 0.00280616 UDP-N-acetylglucosamine + 0.0157642 dATP + 0.352233 L-Valine + 0.0250106 Bactoprenyl diphosphate + 0.120677 L-Tyrosine + 0.0472019 L-Tryptophan + 0.0162769 dGTP + 0.00280616 fe3 + 0.0761465 L-Cysteine + 0.00280616 TPP + 0.0792636 L-Histidine + 35.5403 H2O + 0.00280616 FAD + 0.179456 L-Serine + 0.00280616 K+ + 0.285438 L-Lysine + 0.00280616 Mg => Biomass + 0.00280616 Dimethylbenzimidazole + 0.00280616 apo-ACP + 40 ADP + 40 H+ + 0.4846 PPi + 39.9972 Phosphate + 0.0250106 Peptidoglycan polymer (n-1 subunits) + 0.00280616 Cobinamide